SRR9274659.asm1 (Gibbons-Lab/2021_microbiome_course_data): Alternate Carbon Metabolism
Organism: an organism or community that the file does not name
141 reactions and 118 genes.
The model file names no subsystems; reactions are grouped by the subsystem or pathway that their identifiers have in BiGG, VMH, KEGG or MetaCyc, so a group may be only a fragment of its pathway.

1. S-Propane-1,2-diol facilitated transport
   (S)-Propane-1,2-diol [extracellular space] <-> (S)-Propane-1,2-diol [cytosol]
   Genes: k141_9_189
   MetaNetX MNXR94684

2. Lacaldehyde reductase (S-propane-1,2-diol forming), EC 1.1.1.77
   H+ + L-Lactaldehyde + NADH <-> (S)-Propane-1,2-diol + NAD+  (cytosol)
   Genes: k141_17_446
   Rhea 15933, 15934; KEGG R02258; MetaNetX MNXR95714

3. 1,3-propanediol dehydrogenase
   3-Hydroxypropanal + H+ + NADPH <-> 1,3-Propanediol + NADP+  (cytosol)
   Genes: k141_21_213

4. 2-dehydro-D-gluconate reductase (NADH)
   2-Dehydro-D-gluconate + H+ + NADH -> D-Gluconate + NAD+  (cytosol)
   Genes: k141_4_111
   Rhea 27910, 27911; MetaNetX MNXR94783

5. 5-keto-D-gluconate 5-reductase
   D-Gluconate + NAD+ <-> 5-Dehydro-D-gluconate + H+ + NADH  (cytosol)
   Genes: k141_17_24

6. 5-dehydro-D-gluconate reductase, EC 1.1.1.69
   5-Dehydro-D-gluconate + H+ + NADPH -> D-Gluconate + NADP+  (cytosol)
   Genes: k141_17_24
   Rhea 23936, 23937; KEGG R01740; MetaNetX MNXR95065

7. Gluconokinase, EC 2.7.1.12
   ATP + D-Gluconate -> 6-Phospho-D-gluconate + ADP + H+  (cytosol)
   Genes: k141_17_346
   Rhea 19433, 19434; KEGG R01737; MetaNetX MNXR100390

8. L-idonate 5-dehydrogenase, EC 1.1.1.264, 1.1.1.366
   5-Dehydro-D-gluconate + H+ + NADH <-> L-Idonate + NAD+  (cytosol)
   Rhea 21172, 21173; KEGG R05683; MetaNetX MNXR100801

9. 2-dehydro-D-gluconate reductase (NADPH), EC 1.1.1.215
   2-Dehydro-D-gluconate + H+ + NADPH -> D-Gluconate + NADP+  (cytosol)
   Genes: k141_4_111
   Rhea 16653, 16654; KEGG R01739; MetaNetX MNXR94784

10. Alpha-amylase
   1,4-alpha-D-glucan -> Maltohexaose  (cytosol)
   Genes: k141_39_180
   MetaNetX MNXR95153

11. Amylomaltase (maltohexaose), EC 2.4.1.25
   Maltose + Maltohexaose -> D-Glucose + Maltoheptaose  (cytosol)
   Genes: k141_38_41
   MetaNetX MNXR95803

12. Xylose isomerase, EC 5.3.1.5
   D-Glucose <-> D-Fructose  (cytosol)
   Genes: k141_24_131
   Rhea 28546, 28547; KEGG R00307; MetaNetX MNXR105254

13. Hexokinase (D-fructose:ATP), EC 2.7.1.1, 2.7.1.4
   ATP + D-Fructose -> ADP + D-Fructose 6-phosphate + H+  (cytosol)
   Genes: k141_17_176 or k141_29_115 or k141_40_13 or k141_44_20 or k141_6_13
   KEGG R00867; MetaNetX MNXR100614

14. D-fructose 6-phosphate phosphatase
   D-Fructose 6-phosphate + H2O -> D-Fructose + Phosphate  (cytosol)
   Genes: k141_39_140
   MetaNetX MNXR99077

15. Mannose-6-phosphate isomerase, EC 5.3.1.8
   D-Mannose 6-phosphate <-> D-Fructose 6-phosphate  (cytosol)
   Genes: k141_21_291 or k141_23_77 or k141_27_109 or k141_9_40
   KEGG R01819; MetaNetX MNXR101382

16. Maltodextrin glucosidase (maltoheptaose), EC 3.2.1.20
   H2O + Maltoheptaose -> D-Glucose + Maltohexaose  (cytosol)
   Genes: k141_16_39 or k141_1_6
   MetaNetX MNXR101623

17. Maltodextrin glucosidase (maltohexaose), EC 3.2.1.20
   H2O + Maltohexaose -> D-Glucose + Maltopentaose  (cytosol)
   Genes: k141_16_39 or k141_1_6
   MetaNetX MNXR101622

18. Amylomaltase (maltopentaose), EC 2.4.1.25
   Maltose + Maltopentaose -> D-Glucose + Maltohexaose  (cytosol)
   Genes: k141_38_41
   MetaNetX MNXR95802

19. Maltodextrin phosphorylase (maltohexaose), EC 2.4.1.1
   Maltohexaose + Phosphate <-> D-Glucose 1-phosphate + Maltopentaose  (cytosol)
   Genes: k141_1_150
   Rhea 29683, 29684; MetaNetX MNXR101633

20. Maltodextrin phosphorylase (maltopentaose), EC 2.4.1.1
   Maltopentaose + Phosphate <-> D-Glucose 1-phosphate + Maltotetraose  (cytosol)
   Genes: k141_1_150
   Rhea 29647, 29648; MetaNetX MNXR101632

21. Maltodextrin phosphorylase (maltoheptaose), EC 2.4.1.1
   Maltoheptaose + Phosphate <-> D-Glucose 1-phosphate + Maltohexaose  (cytosol)
   Genes: k141_1_150
   MetaNetX MNXR101634

22. Phosphoglucomutase, EC 5.4.2.2, 5.4.2.5, 5.4.2.8
   D-Glucose 1-phosphate <-> D-Glucose 6-phosphate  (cytosol)
   Genes: k141_17_271 or k141_28_94 or k141_38_109 or k141_38_14
   KEGG R08639; MetaNetX MNXR102548

23. Alpha,alpha-trehalose-phosphate synthase (UDP-forming), EC 2.4.1.15
   D-Glucose 6-phosphate + UDPglucose -> H+ + Alpha,alpha'-Trehalose 6-phosphate + UDP  (cytosol)
   Genes: k141_24_110
   Rhea 18889, 18890; KEGG R00836, R06043; MetaNetX MNXR143415

24. Trehalose-6-phosphate hydrolase, EC 3.2.1.122, 3.2.1.93
   H2O + Alpha,alpha'-Trehalose 6-phosphate -> D-Glucose 6-phosphate + D-Glucose  (cytosol)
   Genes: k141_16_17 or k141_16_39 or k141_21_194 or k141_27_246
   Rhea 23008, 23009; KEGG R00837, R06113; MetaNetX MNXR104925

25. Trehalose-phosphatase, EC 3.1.3.12
   H2O + Alpha,alpha'-Trehalose 6-phosphate -> Phosphate + Trehalose  (cytosol)
   Genes: k141_24_110
   Rhea 23420, 23421; KEGG R02778, R06228; MetaNetX MNXR104926

26. Maltose trehalose isomerase, EC 5.4.99.16
   Trehalose <-> Maltose  (cytosol)
   Genes: k141_16_17 or k141_16_39
   Rhea 15145, 15146; KEGG R01557, R06218; MetaNetX MNXR101757

27. Amylomaltase (maltotriose), EC 2.4.1.25
   Maltose + Maltotriose -> D-Glucose + Maltotetraose  (cytosol)
   Genes: k141_38_41
   MetaNetX MNXR95800

28. Amylomaltase (maltotetraose), EC 2.4.1.25
   Maltose + Maltotetraose -> D-Glucose + Maltopentaose  (cytosol)
   Genes: k141_38_41
   MetaNetX MNXR95801

29. Maltodextrin glucosidase (maltopentaose), EC 3.2.1.20, 3.2.1.74
   H2O + Maltopentaose -> D-Glucose + Maltotetraose  (cytosol)
   Genes: k141_16_39 or k141_1_6
   MetaNetX MNXR101621

30. Maltodextrin glucosidase (maltotetraose)
   H2O + Maltotetraose -> D-Glucose + Maltotriose  (cytosol)
   Genes: k141_16_39 or k141_1_6
   MetaNetX MNXR101620

31. Maltodextrin glucosidase (maltotriose), EC 3.2.1.20
   H2O + Maltotriose -> D-Glucose + Maltose  (cytosol)
   Genes: k141_16_39 or k141_1_6
   MetaNetX MNXR101619

32. Alpha,alpha-trehalase, EC 3.2.1.28
   H2O + Trehalose -> 2 D-Glucose  (cytosol)
   Genes: k141_39_193
   Rhea 20868, 20869; KEGG R00010, R06103; MetaNetX MNXR95163

33. UDPglucose--hexose-1-phosphate uridylyltransferase, EC 2.7.7.12
   Alpha-D-Galactose 1-phosphate + UDPglucose <-> D-Glucose 1-phosphate + UDPgalactose  (cytosol)
   Rhea 13989, 13990; KEGG R00955; MetaNetX MNXR143436

34. UDPglucose 4-epimerase, EC 5.1.3.2
   UDPglucose <-> UDPgalactose  (cytosol)
   Genes: k141_1_57 or k141_23_37 or k141_24_300 or k141_24_315 or k141_24_501 or k141_28_31 or k141_44_25
   Rhea 22168, 22169; KEGG R00291; MetaNetX MNXR143428

35. Alpha-amylase (periplasm)
   1,4-alpha-D-glucan -> Maltohexaose  (periplasm)
   Genes: k141_16_39
   MetaNetX MNXR95153

36. N-acetylmuramate 6-phosphate hydrolase, EC 4.2.1.126
   N-acetylmuramate 6-phosphate + H2O -> N-Acetyl-D-glucosamine 6-phosphate + D-Lactate  (cytosol)
   Genes: k141_17_357
   Rhea 26410, 26411; KEGG R08555; MetaNetX MNXR95273

37. N-acetylmannosamine 6-phosphate epimerase, EC 5.1.3.9
   N-Acetyl-D-mannosamine 6-phosphate <-> N-Acetyl-D-glucosamine 6-phosphate  (cytosol)
   Rhea 25257, 25258; KEGG R02087; MetaNetX MNXR95804

38. N-Acetylneuraminate lyase, EC 4.1.3.3
   N-Acetylneuraminate -> N-Acetyl-D-mannosamine + Pyruvate  (cytosol)
   Genes: k141_24_355
   Rhea 23296, 23297; KEGG R01811; MetaNetX MNXR95296

39. N-acetyl-D-mannosamine kinase, EC 2.7.1.60
   N-Acetyl-D-mannosamine + ATP -> N-Acetyl-D-mannosamine 6-phosphate + ADP + H+  (cytosol)
   Genes: k141_29_115 or k141_38_128 or k141_40_13
   Rhea 25253, 25254; KEGG R02705; MetaNetX MNXR95805

40. 2-dehydro-3-deoxy-6-phosphogalactonate aldolase, EC 4.1.2.21, 4.1.2.55
   2-Dehydro-3-deoxy-D-galactonate 6-phosphate <-> Glyceraldehyde 3-phosphate + Pyruvate  (cytosol)
   Rhea 24464, 24465; KEGG R01064; MetaNetX MNXR97220

41. Tagatose-bisphosphate aldolase, EC 4.1.2.40
   D-Tagatose 1,6-biphosphate <-> Dihydroxyacetone phosphate + Glyceraldehyde 3-phosphate  (cytosol)
   Genes: k141_21_193
   Rhea 22948, 22949; KEGG R01069; MetaNetX MNXR104798

42. Alkaline phosphatase, EC 3.1.3.1, 3.1.3.2
   Dihydroxyacetone phosphate + H2O -> Dihydroxyacetone + Phosphate  (cytosol)
   Genes: k141_17_401 or k141_28_55 or k141_38_123
   Rhea 51728, 51729; KEGG R01010; MetaNetX MNXR95764

43. Dihydroxyacetone phosphotransferase, EC 2.7.1.121
   Dihydroxyacetone + Phosphoenolpyruvate -> Dihydroxyacetone phosphate + Pyruvate  (cytosol)
   Genes: k141_4_142
   Rhea 18381, 18382; KEGG R01012; MetaNetX MNXR97364

44. L-fuculose 1-phosphate aldolase, EC 4.1.2.17
   L-Fuculose 1-phosphate <-> Dihydroxyacetone phosphate + L-Lactaldehyde  (cytosol)
   Genes: k141_21_284
   Rhea 12933, 12934; KEGG R02262; MetaNetX MNXR99470

45. Glycerol-3-phosphate dehydrogenase (NADP), EC 1.1.1.94
   Glycerol 3-phosphate + NADP+ <-> Dihydroxyacetone phosphate + H+ + NADPH  (cytosol)
   Genes: k141_38_12
   Rhea 11096, 11097; KEGG R00844; MetaNetX MNXR99877

46. Rhamnulose-1-phosphate aldolase, EC 4.1.2.19
   L-Rhamnulose 1-phosphate <-> Dihydroxyacetone phosphate + L-Lactaldehyde  (cytosol)
   Genes: k141_17_442 or k141_17_445
   Rhea 19689, 19690; KEGG R02263; MetaNetX MNXR104043

47. Methylisocitrate lyase, EC 4.1.3.30
   Methylisocitrate <-> Pyruvate + Succinate  (cytosol)
   Genes: k141_24_330
   Rhea 16809, 16810; KEGG R00409; MetaNetX MNXR101415

48. 3-oxoacid CoA-transferase (Succinyl-CoA: 3-methylbutanoate)
   3-Methylbutanoic acid + Succinyl-CoA <-> Isovaleryl-CoA + Succinate  (cytosol)
   Genes: k141_14_22
   MetaNetX MNXR102149

49. 3-Methylbutanoyl-CoA:(acceptor) 2,3-oxidoreductase, EC 1.3.8.4, 1.3.8.7, 1.3.99.10
   FAD + Isovaleryl-CoA <-> 3-Methylbut-2-enoyl-CoA + FADH2  (cytosol)
   Rhea 12276, 12277; KEGG R04095; MetaNetX MNXR95318

50. Propanoyl-CoA: succinate CoA-transferase, EC 2.8.3.1
   Propanoyl-CoA + Succinate -> Propionate (n-C3:0) + Succinyl-CoA  (cytosol)
   Genes: k141_14_22
   MetaNetX MNXR103103

51. Acetate-CoA ligase (ADP-forming), EC 6.2.1.13
   ATP + CoA + Propionate (n-C3:0) -> ADP + Phosphate + Propanoyl-CoA  (cytosol)
   Genes: k141_17_433 or k141_4_89
   MetaNetX MNXR95221

52. 2-methylcitrate synthase, EC 2.3.3.5
   H2O + Oxaloacetate + Propanoyl-CoA -> 2-Methylcitrate + CoA + H+  (cytosol)
   Genes: k141_44_74
   Rhea 23780, 23781; KEGG R00931; MetaNetX MNXR101417

53. 2-methylcitrate dehydratase, EC 4.2.1.79
   2-Methylcitrate -> Cis-2-Methylaconitate + H2O  (cytosol)
   Rhea 17725, 17726; KEGG R04424; MetaNetX MNXR101413

54. 2-methylisocitrate dehydratase, EC 4.2.1.99
   Cis-2-Methylaconitate + H2O <-> Methylisocitrate  (cytosol)
   Genes: k141_44_76
   Rhea 17941, 17942; KEGG R04425; MetaNetX MNXR101580

55. Phosphate acetyltransferase, EC 2.3.1.222, 2.3.1.8
   Phosphate + Propanoyl-CoA -> CoA + Propanoyl phosphate  (cytosol)
   Genes: k141_17_399 or k141_27_225
   Rhea 28046, 28047; KEGG R00921; MetaNetX MNXR102416

56. Propionate kinase, EC 2.7.2.15
   ADP + Propanoyl phosphate <-> ATP + Propionate (n-C3:0)  (cytosol)
   Genes: k141_17_400
   MetaNetX MNXR95897

57. Methylmalonyl-CoA mutase
   Succinyl-CoA -> (S)-Methylmalonyl-CoA  (cytosol)
   Genes: k141_38_5
   MetaNetX MNXR101660

58. Methylmalonyl-CoA decarboxylase, EC 4.1.1.41, 4.1.1.9
   H+ + (S)-Methylmalonyl-CoA -> CO2 + Propanoyl-CoA  (cytosol)
   Genes: k141_21_199
   Rhea 21396, 21397; KEGG R00923; MetaNetX MNXR101656

59. Methylmalonyl-CoA epimerase, EC 5.1.99.1
   (R)-Methylmalonyl-CoA <-> (S)-Methylmalonyl-CoA  (cytosol)
   Genes: k141_21_200
   Rhea 20553, 20554; KEGG R02765; MetaNetX MNXR101657

60. Methylmalonyl-CoA mutase, EC 5.4.99.2
   Succinyl-CoA -> (R)-Methylmalonyl-CoA  (cytosol)
   Genes: k141_38_5 or (k141_38_5 and k141_38_6)
   Rhea 22888, 22889; KEGG R00833; MetaNetX MNXR101661

61. Alcohol dehydrogenase (glycerol), EC 1.1.1.21, 1.1.1.72
   D-Glyceraldehyde + H+ + NADH <-> Glycerol + NAD+  (cytosol)
   Genes: k141_17_446 or k141_24_328 or k141_28_46 or (k141_21_213 and k141_24_328)
   Rhea 30027, 30028; KEGG R01036; MetaNetX MNXR95709

62. Glycerol kinase, EC 2.7.1.30
   ATP + Glycerol -> ADP + Glycerol 3-phosphate + H+  (cytosol)
   Genes: k141_17_346
   Rhea 21644, 21645; KEGG R00847; MetaNetX MNXR100348

63. Alcohol dehydrogenase (butanol), EC 1.1.1.-
   Butanol + NAD+ <-> Butanal + H+ + NADH  (cytosol)
   Genes: k141_17_446
   Rhea 33199, 33200; KEGG R03544; MetaNetX MNXR95728

64. Aldehyde dehydrogenase (butanal, NAD)
   Butanal + H2O + NAD+ -> Butyrate (n-C4:0) + 2 H+ + NADH  (cytosol)
   MetaNetX MNXR95755

65. Aldehyde dehydrogenase (acetaldehyde, NADP), EC 1.2.1.-, 1.2.1.4, 1.2.1.5
   Acetaldehyde + H2O + NADP+ -> Acetate + 2 H+ + NADPH  (cytosol)
   Genes: k141_21_213
   Rhea 25298, 25299; KEGG R00711; MetaNetX MNXR95750

66. Aldehyde dehydrogenase (propanal, NADP)
   H2O + NADP+ + Propanal -> 2 H+ + NADPH + Propionate (n-C3:0)  (cytosol)
   Genes: k141_21_213
   MetaNetX MNXR95754

67. Altronate hydrolase, EC 4.2.1.7
   D-Altronate -> 2-Dehydro-3-deoxy-D-gluconate + H2O  (cytosol)
   Genes: k141_1_138
   Rhea 15957, 15958; KEGG R01540; MetaNetX MNXR138045

68. 2-dehydro-3-deoxygluconokinase, EC 2.7.1.178, 2.7.1.45
   2-Dehydro-3-deoxy-D-gluconate + ATP -> 2-Dehydro-3-deoxy-D-gluconate 6-phosphate + ADP + H+  (cytosol)
   Genes: k141_1_136
   Rhea 14797, 14798; KEGG R01541; MetaNetX MNXR138209

69. L-fucose isomerase, EC 5.3.1.3
   D Arabinose <-> D-Ribulose  (cytosol)
   Genes: k141_47_3
   Rhea 13849, 13850; KEGG R01577; MetaNetX MNXR95909

70. L-arabinose isomerase, EC 5.3.1.4, 5.3.1.5
   L-Arabinose <-> L-Ribulose  (cytosol)
   Genes: k141_21_283
   MetaNetX MNXR95922

71. L-ribulokinase (L-ribulose), EC 2.7.1.16
   ATP + L-Ribulose -> ADP + H+ + L-Ribulose 5-phosphate  (cytosol)
   Genes: k141_21_282 or k141_22_2 or k141_24_132
   Rhea 22072, 22073; KEGG R02439; MetaNetX MNXR103433

72. L-ribulose-phosphate 4-epimerase, EC 5.1.3.4
   L-Ribulose 5-phosphate <-> D-Xylulose 5-phosphate  (cytosol)
   Genes: k141_21_284 or k141_38_113
   Rhea 22368, 22369; KEGG R05850; MetaNetX MNXR103434

73. 3,5-cyclic-nucleotide phosphodiesterase
   Cyclic diguanosine monophosphate + H2O -> 5-Phosphoguanylyl(3->5)guanosine + H+  (cytosol)
   Genes: k141_16_75 or k141_17_491 or k141_17_498 or k141_21_222 or k141_24_500
   MetaNetX MNXR96524

74. 2,5-diketo-D-gluconate reductase
   2,5-diketo-D-gluconate + H+ + NADPH -> 2-Dehydro-L-gulonate + NADP+  (cytosol)
   Genes: k141_39_103
   MetaNetX MNXR97489

75. 2-Dehydro-L-gulonate reductase to gluconate (NADH)
   2-Dehydro-L-gulonate + H+ + NADH -> D-Gluconate + NAD+  (cytosol)
   Genes: k141_4_111
   MetaNetX MNXR94785

76. 2-Dehydro-L-gulonate reductase to gluconate (NADPH)
   2-Dehydro-L-gulonate + H+ + NADPH -> D-Gluconate + NADP+  (cytosol)
   Genes: k141_4_111
   MetaNetX MNXR94786

77. 2-dehydro-L-gulonate reductase (NADH)
   2-Dehydro-L-gulonate + H+ + NADH -> L-Idonate + NAD+  (cytosol)
   Genes: k141_4_111
   MetaNetX MNXR94787

78. 2-dehydro-L-gulonate reductase (NADPH)
   2-Dehydro-L-gulonate + H+ + NADPH -> L-Idonate + NADP+  (cytosol)
   Genes: k141_4_111
   MetaNetX MNXR94788

79. 2,5-diketo-D-gluconate reductase (NADH)
   2,5-diketo-D-gluconate + H+ + NADH -> 5-Dehydro-D-gluconate + NAD+  (cytosol)
   Genes: k141_4_111
   Rhea 30103, 30104; MetaNetX MNXR97490

80. 2,5-diketo-D-gluconate reductase (NADPH), EC 1.1.1.215
   2,5-diketo-D-gluconate + H+ + NADPH -> 5-Dehydro-D-gluconate + NADP+  (cytosol)
   Genes: k141_4_111
   Rhea 27634, 27635; KEGG R08879; MetaNetX MNXR97491

81. Deoxyribokinase, EC 2.7.1.15
   ATP + Deoxyribose -> 2-Deoxy-D-ribose 5-phosphate + ADP + H+  (cytosol)
   Genes: k141_29_109
   KEGG R02750; MetaNetX MNXR97781

82. Phosphopentomutase 2 (deoxyribose), EC 5.4.2.7
   2-Deoxy-D-ribose 1-phosphate <-> 2-Deoxy-D-ribose 5-phosphate  (cytosol)
   Rhea 25205, 25206; KEGG R02749; MetaNetX MNXR103116

83. D(-)-tartrate dehydratase, EC 4.2.1.81
   D-tartrate -> H2O + Oxaloacetate  (cytosol)
   Genes: k141_10_45
   Rhea 18289, 18290; KEGG R00340; MetaNetX MNXR97802

84. D-xylonate dehydratase
   D-Xylonate <-> 2-dehydro-3-deoxy-D-arabinonate + H2O  (cytosol)
   Genes: k141_44_82

85. D-fructose 1-phosphate phosphatase
   D-Fructose 1-phosphate + H2O -> D-Fructose + Phosphate  (cytosol)
   Genes: k141_39_140

86. L-fucose isomerase, EC 5.3.1.3
   L-Fucose <-> L-fuculose  (cytosol)
   Genes: k141_47_3
   MetaNetX MNXR99468

87. L-fuculokinase, EC 2.7.1.51
   ATP + L-fuculose -> ADP + L-Fuculose 1-phosphate + H+  (cytosol)
   Rhea 12376, 12377; KEGG R03241; MetaNetX MNXR99469

88. Beta-fructofuranosidase, EC 3.2.1.26
   H2O + Sucrose 6-phosphate -> D-Fructose + D-Glucose 6-phosphate  (cytosol)
   Genes: k141_6_16 or k141_6_19
   KEGG R03921; MetaNetX MNXR99590

89. Glycerol 2-phosphate phosphatase (periplasmic), EC 3.1.3.19
   Glycerol 2-phosphate + H2O -> Glycerol + Phosphate  (periplasm)
   Genes: k141_38_123
   Rhea 13105, 13106; KEGG R01043; MetaNetX MNXR99852

90. Glucosamine-6-phosphate deaminase, EC 3.5.99.6
   D-Glucosamine 6-phosphate + H2O -> D-Fructose 6-phosphate + Ammonium  (cytosol)
   Genes: k141_40_10
   KEGG R00765; MetaNetX MNXR99905

91. Galactarate dehydratase, EC 4.2.1.42
   D-Galactarate -> 5-Dehydro-4-deoxy-D-glucarate + H2O  (cytosol)
   Genes: k141_1_138
   Rhea 16005, 16006; KEGG R05608; MetaNetX MNXR99955

92. 5-dehydro-4-deoxyglucarate aldolase, EC 4.1.2.20
   5-Dehydro-4-deoxy-D-glucarate -> 2-Hydroxy-3-oxopropanoate + Pyruvate  (cytosol)
   Rhea 27726, 27727; KEGG R02754; MetaNetX MNXR100219

93. Hydroxypyruvate isomerase, EC 5.3.1.22
   Hydroxypyruvate <-> 2-Hydroxy-3-oxopropanoate  (cytosol)
   Rhea 11952, 11953; KEGG R01394; MetaNetX MNXR100692

94. Galactonate dehydratase, EC 4.2.1.140, 4.2.1.6
   D-Galactonate -> 2-Dehydro-3-deoxy-D-galactonate + H2O  (cytosol)
   Rhea 18649, 18650; KEGG R03033; MetaNetX MNXR99957

95. 2-dehydro-3-deoxygalactonokinase, EC 2.7.1.178, 2.7.1.58
   2-Dehydro-3-deoxy-D-galactonate + ATP -> 2-Dehydro-3-deoxy-D-galactonate 6-phosphate + ADP + H+  (cytosol)
   Rhea 16525, 16526; KEGG R03387; MetaNetX MNXR97213

96. Aldose-1-epimerase, EC 5.1.3.3
   Beta D-Galactose -> D-Galactose  (periplasm)
   Genes: k141_13_33
   Rhea 28675, 28676; MetaNetX MNXR99987

97. A-galactosidase (melibiose), EC 3.2.1.22
   H2O + Melibiose -> D-Galactose + D-Glucose  (cytosol)
   Genes: k141_16_39 or k141_1_6 or k141_4_38
   MetaNetX MNXR138470

98. Galactokinase, EC 2.7.1.6
   ATP + D-Galactose <-> ADP + Alpha-D-Galactose 1-phosphate + H+  (cytosol)
   Genes: k141_21_288
   Rhea 13553, 13554; KEGG R01092; MetaNetX MNXR99985

99. Gamma-glutamyl-gamma-aminobutyric acid hydrolase, EC 3.5.1.94
   Gamma-glutamyl-gamma aminobutyric acid + H2O -> 4-Aminobutanoate + L-Glutamate  (cytosol)
   Genes: k141_38_63
   Rhea 19737, 19738; KEGG R07419; MetaNetX MNXR100114

100. Gamma glutamyl putrescine synthase, EC 6.3.1.11
   ATP + L-Glutamate + Putrescine -> ADP + Gamma-glutamyl-putrescine + H+ + Phosphate  (cytosol)
   MetaNetX MNXR100132

101. Gamma glutamyl putrescine oxidase
   Gamma-glutamyl-putrescine + H2O + O2 -> Gamma-glutamyl-gamma-butyraldehyde + Hydrogen peroxide + Ammonium  (cytosol)
   MetaNetX MNXR100131

102. Galactitol-1-phosphate dehydrogenase, EC 1.1.1.251
   Galactitol 1-phosphate + NAD+ <-> H+ + NADH + D-Tagatose 6-phosphate  (cytosol)
   Genes: k141_27_122
   KEGG R05571; MetaNetX MNXR100275

103. Phosphofructokinase, EC 2.7.1.11, 2.7.1.144, 2.7.1.56
   ATP + D-Tagatose 6-phosphate -> ADP + H+ + D-Tagatose 1,6-biphosphate  (cytosol)
   Genes: k141_44_70 or k141_9_129
   Rhea 12420, 12421; KEGG R03236; MetaNetX MNXR102509

104. Glucuronate isomerase (D-galacturonate), EC 5.3.1.12
   D-Galacturonate <-> D-Tagaturonate  (cytosol)
   Genes: k141_24_105
   KEGG R01983; MetaNetX MNXR100469

105. Tagaturonate reductase, EC 1.1.1.58
   D-Altronate + NAD+ <-> H+ + NADH + D-Tagaturonate  (cytosol)
   Genes: k141_24_103
   Rhea 17813, 17814; KEGG R02555; MetaNetX MNXR104710

106. Hydroxypyruvate reductase (NADH), EC 1.1.1.26, 1.1.1.29, 1.1.1.81
   H+ + Hydroxypyruvate + NADH -> (R)-Glycerate + NAD+  (cytosol)
   Genes: k141_38_171 or k141_39_266 or k141_4_111 or k141_9_123
   Rhea 17905, 17906; KEGG R01388; MetaNetX MNXR100325

107. Hydroxypyruvate reductase (NADPH), EC 1.1.1.79, 1.1.1.81
   H+ + Hydroxypyruvate + NADPH -> (R)-Glycerate + NADP+  (cytosol)
   Genes: k141_39_266 or k141_4_111
   Rhea 18657, 18658; KEGG R01392; MetaNetX MNXR100336

108. Ketoinositol reductase
   2-Inosose + H+ + NADPH -> Myo-Inositol + NADP+  (cytosol)
   Genes: k141_39_64
   MetaNetX MNXR100838

109. B-galactosidase, EC 3.2.1.108, 3.2.1.23
   H2O + Lactose -> D-Galactose + D-Glucose  (cytosol)
   Genes: k141_17_261 or k141_17_331 or k141_35_102
   Rhea 10076, 10077; KEGG R01100, R06114; MetaNetX MNXR101000

110. B-galactosidase, EC 3.2.1.108, 3.2.1.23
   H2O + Lactose -> D-Galactose + D-Glucose  (periplasm)
   Genes: k141_17_317 or k141_21_179
   Rhea 10076, 10077; KEGG R01100, R06114; MetaNetX MNXR101000

111. Lyxose isomerase, EC 5.3.1.-
   L-Lyxose -> L-Xylulose  (cytosol)
   Genes: k141_17_443
   KEGG R01906; MetaNetX MNXR138561

112. L-xylulokinase, EC 2.7.1.53
   ATP + L-Xylulose -> ADP + H+ + L-Xylulose 5-phosphate  (cytosol)
   Genes: k141_22_2
   Rhea 18869, 18870; KEGG R01901; MetaNetX MNXR138925

113. L-xylulose 5-phosphate 3-epimerase, EC 5.-.-.-, 5.1.3.22
   L-Xylulose 5-phosphate -> L-Ribulose 5-phosphate  (cytosol)
   Rhea 18497, 18498; KEGG R03244; MetaNetX MNXR105224

114. Malate decarboxylating oxidoreductase (decarboxylating), EC 1.1.1.83
   D-Malate + NAD+ -> CO2 + NADH + Pyruvate  (cytosol)
   Genes: k141_6_52
   Rhea 18365, 18366; KEGG R00215; MetaNetX MNXR101339

115. Mannonate oxidoreductase, EC 1.1.1.57
   D-Mannonate + NAD+ <-> D-Fructuronate + H+ + NADH  (cytosol)
   Rhea 15729, 15730; KEGG R02454; MetaNetX MNXR101389

116. Glucuronate isomerase (D-glucuronate), EC 5.3.1.12
   D-Glucuronate <-> D-Fructuronate  (cytosol)
   Genes: k141_24_105
   Rhea 13049, 13050; KEGG R01482; MetaNetX MNXR100468

117. 2-O-alpha-mannosyl-6-phosphate-D-glycerate hydrolase, EC 3.2.1.170
   H2O + 2(alpha-D-Mannosyl-6-phosphate)-D-glycerate -> (R)-Glycerate + D-Mannose 6-phosphate  (cytosol)
   Genes: k141_13_95
   KEGG R09645; MetaNetX MNXR101397

118. Mannose 6-phosphate phosphatase
   H2O + D-Mannose 6-phosphate -> D-Mannose + Phosphate  (cytosol)
   Genes: k141_39_140
   Rhea 28554, 28555; MetaNetX MNXR101671

119. Hexokinase (D-mannose:ATP), EC 2.7.1.1, 2.7.1.7
   ATP + D-Mannose -> ADP + H+ + D-Mannose 6-phosphate  (cytosol)
   Genes: k141_17_176 or k141_29_115
   Rhea 11028, 11029; KEGG R01326; MetaNetX MNXR95795

120. Phosphomannomutase, EC 5.4.2.8
   D-Mannose 1-phosphate <-> D-Mannose 6-phosphate  (cytosol)
   Genes: k141_28_94 or k141_38_109
   Rhea 11140, 11141; KEGG R01818; MetaNetX MNXR101729

121. 1-O-Methyl-Beta-D-glucuronidase
   H2O + 1-O-methyl-Beta-D-glucuronate -> D-Glucuronate + Methanol  (cytosol)
   Genes: k141_38_160

122. Alcohol dehydrogenase (methanol), EC 1.1.1.244
   Methanol + NAD+ <-> Formaldehyde + H+ + NADH  (cytosol)
   Genes: k141_17_446
   Rhea 19401, 19402; KEGG R00605; MetaNetX MNXR95708

123. D-mannonate hydrolyase, EC 4.2.1.8
   D-Mannonate -> 2-Dehydro-3-deoxy-D-gluconate + H2O  (cytosol)
   Genes: k141_38_65 or k141_9_188
   Rhea 20097, 20098; KEGG R05606; MetaNetX MNXR138624

124. 2-Oxobutanoate formate lyase, EC 2.3.1.54
   2-Oxobutanoate + CoA -> Formate + Propanoyl-CoA  (cytosol)
   Genes: k141_39_230 or k141_39_231 or (k141_39_230 and k141_39_231)
   Rhea 28054, 28055; KEGG R06987; MetaNetX MNXR102135

125. Phosphoglycolate phosphatase, EC 3.1.3.18
   2-Phosphoglycolate + H2O -> Glycolate + Phosphate  (cytosol)
   Genes: k141_24_8 or k141_29_36 or k141_40_21
   Rhea 14369, 14370; KEGG R01334; MetaNetX MNXR102543

126. Glycolate oxidase
   2-Demethylmenaquinone 8 + Glycolate -> 2-Demethylmenaquinol 8 + Glyoxylate  (cytosol)
   MetaNetX MNXR100341

127. Propane-1,2-diol:NADP+ 1-oxidoreductase, EC 1.1.1
   H+ + D-Lactaldehyde + NADPH -> (R)-Propane-1,2-diol + NADP+  (cytosol)
   Genes: k141_39_103
   MetaNetX MNXR103108

128. Phosphopentomutase, EC 5.4.2.2, 5.4.2.7
   Alpha-D-Ribose 1-phosphate <-> Alpha-D-Ribose 5-phosphate  (cytosol)
   Genes: k141_28_94 or k141_38_109
   MetaNetX MNXR103115

129. Ribose 5-phosphate phosphatase
   H2O + Alpha-D-Ribose 5-phosphate -> Phosphate + D-Ribose  (cytosol)
   Genes: k141_39_140
   MetaNetX MNXR103410

130. Ribokinase, EC 2.7.1.15
   ATP + D-Ribose -> ADP + H+ + Alpha-D-Ribose 5-phosphate  (cytosol)
   Genes: k141_29_109
   MetaNetX MNXR103431

131. Ribose 5-phosphate phosphatase
   H2O + Alpha-D-Ribose 5-phosphate -> Phosphate + D-Ribose  (periplasm)
   Genes: k141_38_123
   MetaNetX MNXR103410

132. L-rhamnose isomerase, EC 5.3.1.14
   L-Rhamnose <-> L-Rhamnulose  (cytosol)
   Genes: k141_17_443
   Rhea 23160, 23161; KEGG R02437; MetaNetX MNXR104038

133. Rhamnulokinase, EC 2.7.1.5
   ATP + L-Rhamnulose -> ADP + H+ + L-Rhamnulose 1-phosphate  (cytosol)
   Genes: k141_17_442
   Rhea 20117, 20118; KEGG R03014; MetaNetX MNXR104039

134. Sucrose hydrolyzing enzyme, EC 2.4.1.10, 2.4.1.4, 2.4.1.9, 3.2.1.10, 3.2.1.20, 3.2.1.26, 3.2.1.48
   H2O + Sucrose -> D-Fructose + D-Glucose  (cytosol)
   Genes: k141_16_39 or k141_6_16
   KEGG R00801, R06087; MetaNetX MNXR104638

135. Taurine dioxygenase, EC 1.14.11.17
   2-Oxoglutarate + O2 + Taurine -> Aminoacetaldehyde + CO2 + H+ + Sulfite + Succinate  (cytosol)
   Rhea 15909, 15910; KEGG R05320; MetaNetX MNXR104730

136. UDPglucose pyrophosphohydrolase, EC 3.6.1.45, 3.6.1.8, 3.6.1.9
   H2O + UDPglucose -> D-Glucose 1-phosphate + 2 H+ + UMP  (periplasm)
   Genes: k141_17_460
   Rhea 29555, 29556; KEGG R00287; MetaNetX MNXR143430

137. Acyl-CoA dehydrogenase (pentanoyl-CoA)
   FAD + Pentanoyl-CoA <-> FADH2 + Pent-2-enoyl-CoA  (cytosol)
   Genes: k141_6_29
   Rhea 43456, 43457; MetaNetX MNXR105196

138. Xylose isomerase, EC 5.3.1.5
   D-Xylose <-> D-Xylulose  (cytosol)
   Genes: k141_24_131
   Rhea 22816, 22817; KEGG R01432; MetaNetX MNXR105253

139. Xylulokinase, EC 2.7.1.17
   ATP + D-Xylulose -> ADP + H+ + D-Xylulose 5-phosphate  (cytosol)
   Genes: k141_21_282 or k141_22_2 or k141_24_132
   Rhea 10964, 10965; KEGG R01639; MetaNetX MNXR105255

140. Phenylacetate-CoA ligase, EC 6.2.1.30
   ATP + CoA + Phenylacetic acid -> AMP + Phenylacetyl-CoA + Diphosphate  (cytosol)
   Genes: k141_21_322 or k141_24_495
   Rhea 20956, 20957; KEGG R02539; MetaNetX MNXR102315

141. Phenylacetyl-CoA thioesterase
   H2O + Phenylacetyl-CoA -> CoA + H+ + Phenylacetic acid  (cytosol)

Genes: k141_9_189, k141_21_213, k141_4_111, k141_17_24, k141_39_180, k141_16_39, k141_17_433, k141_4_89, k141_17_357, k141_24_355, k141_17_446, k141_24_328, k141_28_46, k141_17_401, k141_28_55, k141_38_123, k141_1_138, k141_38_41, k141_29_115, k141_38_128, k141_40_13, k141_47_3, k141_21_283, k141_16_75, k141_17_491, k141_17_498, k141_21_222, k141_24_500, k141_1_136, k141_4_142, k141_39_103, k141_29_109, k141_10_45, k141_44_82, k141_39_140, k141_21_284, k141_6_16, k141_6_19, k141_38_12, k141_40_10, k141_21_288, k141_13_33, k141_1_6, k141_4_38, k141_38_63, k141_27_122, k141_17_346, k141_24_105, k141_17_176, k141_44_20, k141_6_13, k141_38_171, k141_39_266, k141_9_123, k141_39_64, k141_17_261, k141_17_331, k141_35_102, k141_17_317, k141_21_179, k141_17_443, k141_6_52, k141_21_291, k141_23_77, k141_27_109, k141_9_40, k141_13_95, k141_24_330, k141_44_74, k141_38_160, k141_44_76, k141_1_150, k141_21_199, k141_21_200, k141_38_5, k141_38_6, k141_38_65, k141_9_188, k141_16_17, k141_39_230, k141_39_231, k141_14_22, k141_21_322, k141_24_495, k141_44_70, k141_9_129, k141_24_8, k141_29_36, k141_40_21, k141_17_271, k141_28_94, k141_38_109, k141_38_14, k141_17_400, k141_17_399, k141_27_225, k141_21_282, k141_22_2, k141_24_132, k141_38_113, k141_17_442, k141_17_445, k141_24_103, k141_21_193, k141_21_194, k141_27_246, k141_24_110, k141_39_193, k141_1_57, k141_23_37, k141_24_300, k141_24_315, k141_24_501, k141_28_31, k141_44_25, k141_17_460, k141_6_29, k141_24_131